Gut microbiome atlas model msp_0019: Histidine metabolism
Organism: Bacteroides faecis (metagenomic species pangenome msp_0019)
15 reactions.
The model file names no subsystems; reactions are grouped by the subsystem or pathway that their identifiers have in BiGG, VMH, KEGG or MetaCyc, so a group may be only a fragment of its pathway.

1. 1-(5-Phospho-D-ribosyl)-ATP:pyrophosphate phosphoribosyl-transferase, EC 2.4.2.17
   ATP + PRPP → PPi + Phosphoribosyl-ATP  (cytosol)

2. Phosphoribosyl-ATP pyrophosphohydrolase, EC 3.6.1.31
   H2O + Phosphoribosyl-ATP → PPi + Phosphoribosyl-AMP  (cytosol)

3. 1-(5-phospho-D-ribosyl)-AMP 1,6-hydrolase, EC 3.5.4.19
   H2O + Phosphoribosyl-AMP ⇌ phosphoribosylformiminoaicar-phosphate  (cytosol)

4. N-(5'-Phospho-D-ribosylformimino)-5-amino-1-, EC 5.3.1.16
   phosphoribosylformiminoaicar-phosphate ⇌ phosphoribulosylformimino-AICAR-phosphate  (cytosol)

5. Imidazole-glycerol-3-phosphate synthase, EC 2.4.2.-, 4.1.3.-, 4.3.2.10
   L-Glutamine + phosphoribulosylformimino-AICAR-phosphate → L-Glutamate + H+ + D-erythro-imidazol-glycerol-phosphate + AICAR  (cytosol)

6. 5-Formiminotetrahydrofolate:L-glutamate N-formiminotransferase, EC 2.1.2.5
   L-Glutamate + 5-Formiminotetrahydrofolate ⇌ Tetrahydrofolate + N-Formimino-L-glutamate  (cytosol)

7. 5-Amino-2-oxopentanoate:2-oxoglutarate aminotransferase, EC 2.6.1.9
   2-Oxoglutarate + L-histidinol-phosphate ⇌ L-Glutamate + imidazole acetol-phosphate  (cytosol)

8. D-erythro-1-(Imidazol-4-yl)glycerol 3-phosphate hydro-lyase, EC 4.2.1.19
   D-erythro-imidazol-glycerol-phosphate → H2O + imidazole acetol-phosphate  (cytosol)

9. 4-imidazolone-5-propanoate amidohydrolase, EC 3.5.2.7
   H2O + 4-Imidazolone-5-propanoate → N-Formimino-L-glutamate  (cytosol)

10. 4,5-Dihydro-4-oxo-5-imidazolepropanoate hydro-lyase, EC 4.2.1.49
   4-Imidazolone-5-propanoate → H2O + Urocanate  (cytosol)

11. L-Histidine ammonia-lyase, EC 4.3.1.3
   L-Histidine ⇌ NH3 + Urocanate  (cytosol)

12. L-Histidinol-phosphate phosphohydrolase, EC 3.1.3.15
   H2O + L-histidinol-phosphate → Phosphate + H+ + L-Histidinol  (cytosol)

13. L-Histidine:beta-alanine ligase (AMP-forming), EC 6.3.2.11
   ATP + beta-Alanine + L-Histidine → PPi + AMP + Carnosine  (cytosol)

14. Nalpha-(beta-alanyl)-L-histidine hydrolase, EC 3.4.13.3, 3.4.13.20
   H2O + Carnosine ⇌ beta-Alanine + L-Histidine  (cytosol)

15. N(pai)-Methyl-L-histidine:beta-alanine ligase (AMP-forming), EC 3.4.13.20, 6.3.2.11
   ATP + beta-Alanine + 1-Methylhistidine → PPi + AMP + Anserine  (cytosol)